iIT341_mseed (MGXlab/DNNGIOR): Riboflavin metabolism
Organism: Helicobacter pylori 26695
4 reactions and 5 genes.
The model file names no subsystems; reactions are grouped by the subsystem or pathway that their identifiers have in BiGG, VMH, KEGG or MetaCyc, so a group may be only a fragment of its pathway.

reaction | equation | compartment | EC | gene rule | PMID
3,4-Dihydroxy-2-butanone 4-phosphate synthase | D-Ribulose 5-phosphate => 3,4-dihydroxy-2-butanone 4-phosphate + Formate + H+ | cytosol | 4.1.99.12 | HP0804 | -
Riboflavin synthase | 4-(1-D-Ribitylamino)-5-aminouracil + 3,4-dihydroxy-2-butanone 4-phosphate => 6,7-Dimethyl-8-(1-D-ribityl)lumazine + 2 H2O + Phosphate | cytosol | 2.5.1.9, 2.5.1.78 | ribH [HP0002] and HP1574 | -
5-amino-6-(5-phosphoribosylamino)uracil reductase | 5-Amino-6-(5'-phosphoribosylamino)uracil + H+ + NADPH => 5-Amino-6-(5'-phosphoribitylamino)uracil + NADP+ | cytosol | 1.1.1.193 | HP1505 | -
FMN adenylyltransferase | ATP + FMN + H+ => FAD + Diphosphate | cytosol | 2.7.7.2 | HP1087 | -